C_reinhardtii_iCre1355_auto (ankueken/network_reduction_by_balanced_complexes): Pyrimidine metabolism
Organism: an organism or community that the file does not name
22 reactions.
The model file names no subsystems; reactions are grouped by the subsystem or pathway that their identifiers have in BiGG, VMH, KEGG or MetaCyc, so a group may be only a fragment of its pathway.

reaction | equation | compartment | EC | gene rule | PMID
DATCY: DATP:cytidine 5'-phosphotransferase | Cytidine + DATP C10H12N5O12P3 → CMP C9H12N3O8P + DADP C10H12N5O9P2 + H+ | cytosol | 2.7.1.48 | - | -
DATUP: DATP:uridine 5'-phosphotransferase | DATP C10H12N5O12P3 + Uridine → DADP C10H12N5O9P2 + H+ + UMP C9H11N2O9P | cytosol | 2.7.1.48 | - | -
DCTCP: DCTP:cytidine 5'-phosphotransferase | Cytidine + DCTP C9H12N3O13P3 → CMP C9H12N3O8P + DCDP C9H12N3O10P2 + H+ | cytosol | 2.7.1.48 | - | -
DCTUP: DCTP:uridine 5'-phosphotransferase | DCTP C9H12N3O13P3 + Uridine → DCDP C9H12N3O10P2 + H+ + UMP C9H11N2O9P | cytosol | 2.7.1.48 | - | -
DGTCY: DGTP:cytidine 5'-phosphotransferase | Cytidine + DGTP C10H12N5O13P3 → CMP C9H12N3O8P + DGDP C10H12N5O10P2 + H+ | cytosol | 2.7.1.48 | - | -
DGTUP: DGTP:uridine 5'-phosphotransferase | DGTP C10H12N5O13P3 + Uridine → DGDP C10H12N5O10P2 + H+ + UMP C9H11N2O9P | cytosol | 2.7.1.48 | - | -
DTTGY: DTTP:cytidine 5'-phosphotransferase | Cytidine + DTTP C10H13N2O14P3 → CMP C9H12N3O8P + DTDP C10H13N2O11P2 + H+ | cytosol | 2.7.1.48 | - | -
DTPH: DTDP phosphohydrolase | DTDP C10H13N2O11P2 + H2O → DTMP C10H13N2O8P + H+ + Phosphate | cytosol | 3.6.1, 3.6.1.5 | - | -
DTTUP: DTTP:uridine 5'-phosphotransferase | DTTP C10H13N2O14P3 + Uridine → DTDP C10H13N2O11P2 + H+ + UMP C9H11N2O9P | cytosol | 2.7.1.48 | - | -
DUTCP: DUTP:cytidine 5'-phosphotransferase | Cytidine + DUTP C9H11N2O14P3 → CMP C9H12N3O8P + DUDP C9H11N2O11P2 + H+ | cytosol | 2.7.1.48 | - | -
DUTUP: DUTP:uridine 5'-phosphotransferase | DUTP C9H11N2O14P3 + Uridine → DUDP C9H11N2O11P2 + H+ + UMP C9H11N2O9P | cytosol | 2.7.1.48 | - | -
HCGALm: Hydrogen-carbonate:L-glutamine amido-ligase, mitochondria | 2 ATP C10H12N5O13P3 + L-Glutamine + H2O + Bicarbonate → 2 ADP C10H12N5O10P2 + Carbamoyl phosphate + L-Glutamate + 2 H+ + Phosphate | mitochondrion | 6.3.5.5 | - | -
ASPCTm: Aspartate carbamoyltransferase, mitochondria | L-Aspartate + Carbamoyl phosphate → N-Carbamoyl-L-aspartate + Phosphate | mitochondrion | 2.1.3.2 | - | -
DHR_f: Dihydroorotase | N-Carbamoyl-L-aspartate → dhor_S + H+ + H2O | mitochondrion | 3.5.2.3 | - | -
DHR_b: Dihydroorotase | dhor_S + H+ + H2O → N-Carbamoyl-L-aspartate | mitochondrion | 3.5.2.3 | - | -
ITCY: ITP:cytidine 5'-phosphotransferase | Cytidine + ITP C10H11N4O14P3 → CMP C9H12N3O8P + H+ + IDP C10H11N4O11P2 | cytosol | 2.7.1.48 | - | -
TDSRh: Thioredoxin-disulfide reductase, chloroplast | H+ + NADPH + Oxidized thioredoxin → NADP+ + Reduced thioredoxin | chloroplast | 1.6.4.5, 1.8.1.9 | - | -
UTCY: UTP:cytidine 5'-phosphotransferase | Cytidine + UTP C9H11N2O15P3 → CMP C9H12N3O8P + H+ + UDP C9H11N2O12P2 | cytosol | 2.7.1.48 | - | -
UTUP: UTP:uridine 5'-phosphotransferase | Uridine + UTP C9H11N2O15P3 → H+ + UDP C9H11N2O12P2 + UMP C9H11N2O9P | cytosol | 2.7.1.48 | - | -
DHPD_f: Dihydropyrimidinase | 5,6-dihydrouracil + H2O → N-Carbamoyl-beta-alanine | cytosol | 3.5.2.2 | - | -
BUPN: Beta-ureidopropionase | N-Carbamoyl-beta-alanine + H+ + H2O → Beta-Alanine + CO2 + Ammonium | cytosol | 3.5.1.6 | - | -
DHPD_b: Dihydropyrimidinase | N-Carbamoyl-beta-alanine → 5,6-dihydrouracil + H2O | cytosol | 3.5.2.2 | - | -